GCA_051201525.1 (dienerlab/2026_strain_course): citrate lyase activation
Organism: an organism or community that the file does not name
3 reactions and 4 genes.

1. Acetate:citrate-(pro-3S)-lyase(thiol-form) ligase (AMP-forming) (rxn06694_c0), EC 6.2.1.22
   ATP + Acetate + Citrate (pro-3S)-lyase (thiol form) => PPi + H+ + AMP + Citrate (pro-3S)-lyase (acetyl form)  (cytosol)
   Genes: CP170812_1_1117

2. ATP:3'-dephospho-CoA 5-triphosphoribosyltransferase (rxn09320_c0), EC 2.4.2.52
   ATP + Dephospho-CoA <=> Adenine + 2'-(5''-triphosphoribosyl)-3'-dephospho-CoA  (cytosol)
   Genes: CP170812_1_1116

3. 1-hydroxyphenazine synthase (rxn13787_c0), EC 2.8.3.10
   H+ + NADH + O2 + phenazine-1-carboxylic acid <=> H2O + CO2 + NAD + 1-hydroxyphenazine  (cytosol)
   Genes: CP170812_1_2651 and CP170812_1_2652